One subsystem of AGORA2 Salmonella enterica subsp enterica serovar Agona str 66 F 99, a genome-scale metabolic model of Salmonella enterica subsp enterica serovar Agona str 66 F 99, version 2.01: 9 reactions and 11 genes.

1. Ferrochelatase, Cytosol
   Fe2+ + Protoporphyrin => 2 H+ + Protoheme  (cytosol)
   Genes: SA66_RS09850

2. Heme O synthase, EC 2.5.1.-
   Farnesyl diphosphate + H2O + Protoheme => Heme O + Diphosphate  (cytosol)
   Genes: SA66_RS10095

3. glutamate-1-semialdehyde aminotransferase, EC 5.4.3.8
   L-Glutamate 1-semialdehyde <=> 5-Amino-4-oxopentanoate  (cytosol)
   Genes: SA66_RS18840

4. Porphobilinogen Synthase, EC 4.2.1.24
   2 5-Amino-4-oxopentanoate => 2 H2O + H+ + Porphobilinogen  (cytosol)
   Genes: SA66_RS10430

5. Hydroxymethylbilane Synthase, EC 2.5.1.61, 4.3.1.8
   H2O + 4 Porphobilinogen => Hydroxymethylbilane + 4 Ammonium  (cytosol)
   Genes: SA66_RS22270

6. Uroporphyrinogen-Iii Synthase, EC 4.2.1.75
   Hydroxymethylbilane => H2O + Uroporphyrinogen III  (cytosol)
   Genes: (SA66_RS22275 or WP_000025495.1) or (SA66_RS10440 or WP_000107078.1)

7. Uroporphyrinogen Decarboxylase (Uroporphyrinogen Iii), EC 4.1.1.37
   4 H+ + Uroporphyrinogen III => 4 CO2 + Coproporphyrinogen III  (cytosol)
   Genes: SA66_RS18925

8. Coproporphyrinogen Oxidase (O2 Required), EC 1.3.3.3
   Coproporphyrinogen III + 2 H+ + O2 => 2 CO2 + 2 H2O + Protoporphyrinogen IX  (cytosol)
   Genes: SA66_RS21125

9. uroporphyrinogen decarboxylase (uroporphyrinogen I), EC 4.1.1.37
   UroporphyrinogenI + 4 H+ => 4 CO2 + Coproporphyrinogen I  (cytosol)
   Genes: SA66_RS18925

Subsystem: Heme synthesis